output_pathwaytools_LF82 (PaulineGHG/aucomana): factor 430 biosynthesis
Organism: an organism or community that the file does not name
3 reactions and 2 genes.

- S-adenosyl-L-methionine + uroporphyrinogen-III => H+ + S-adenosyl-L-homocysteine + precorrin-1 in the cytosol. uroporphyrinogen-III C-methyltransferase, encoded by (LF82_0414) or (LF82_0985).
- S-adenosyl-L-methionine + precorrin-1 => S-adenosyl-L-homocysteine + precorrin-2 in the cytosol. uroporphyrinogen-III C-methyltransferase, encoded by LF82_0985.
- NAD+ + precorrin-2 => 2 H+ + sirohydrochlorin + NADH in the cytosol. Siroheme synthase, encoded by LF82_0414.

Genes: LF82_0414, LF82_0985